One subsystem of AGORA2 Helicobacter pylori Hp A 11, a genome-scale metabolic model of Helicobacter pylori Hp A 11, version 2.01: 7 reactions and 11 genes.
Reactions are grouped by the subsystem they have in other AGORA2 strains.

reaction | equation | compartment | EC | gene rule | PMID
hydroxyethylthiazole kinase | 4-Methyl-5-(2-hydroxyethyl)-thiazole + ATP → 4-Methyl-5-(2-phosphoethyl)-thiazole + ADP + H+ | cytoplasm | 2.7.1.50 | WP_003015111.1 or HPHPA11_RS06435 | -
thiamine-phosphate diphosphorylase | 2-Methyl-4-amino-5-hydroxymethylpyrimidine diphosphate + 4-Methyl-5-(2-phosphoethyl)-thiazole + H+ → Diphosphate + Thiamin monophosphate | cytoplasm | 2.5.1.3 | HPHPA11_RS06445 | -
Thiamine-phosphate diphosphorylase | 2-Methyl-4-amino-5-hydroxymethylpyrimidine diphosphate + 4-Methyl-5-[2-(phosphonooxy)ethyl]-1,3-thiazole-2-carboxylate + 2 H+ ⇌ CO2 + Diphosphate + Thiamin monophosphate | cytoplasm | - | 992035.3.821_5.peg | -
hydroxymethylpyrimidine kinase (ATP) | 4-Amino-5-hydroxymethyl-2-methylpyrimidine + ATP → 4-Amino-2-methyl-5-phosphomethylpyrimidine + ADP + H+ | cytoplasm | 2.7.1.49 | HPHPA11_RS06440 | -
phosphomethylpyrimidine kinase | 4-Amino-2-methyl-5-phosphomethylpyrimidine + ATP → 2-Methyl-4-amino-5-hydroxymethylpyrimidine diphosphate + ADP | cytoplasm | 2.7.4.7 | 992035.3.820_18.peg | -
thiazole phosphate synthesis | ATP + L-cysteine + 1-deoxy-D-xylulose 5-phosphate + L-tyrosine → 4-Hydroxy-benzyl alcohol + 4-Methyl-5-(2-phosphoethyl)-thiazole + L-alanine + AMP + CO2 + H2O + H+ + Diphosphate | cytoplasm | - | (HPHPA11_RS08800 or HPHPA11_RS04800) and unknown gene and HPHPA11_RS06595 and unknown genes | -
Thiamin Pyrophosphokinase (Ec 2.7.6.2) | ATP + Thiamin → AMP + H+ + Thiamine diphosphate | cytoplasm | 2.7.6.2 | HPHPA11_RS10055 or HPHPA11_RS09990 | -

Subsystem: Thiamine metabolism